AGORA 1.03 Gordonia terrae NBRC 100016: Butanoate metabolism
Organism: Gordonia terrae NBRC 100016
15 reactions and 64 genes.

1. Acetyl-CoA:acetoacetyl-CoA transferase, reversible
   Acetoacetyl-CoA + acetate ⇌ acetoacetate + Acetyl-CoA  (cytosol)
   Genes: (g.241256.CDS.3468 or g.241256.CDS.3682) and g.241256.CDS.3468

2. (R)-3-Hydroxybutanoate:NAD+ oxidoreductase, EC 1.1.1.30
   (R)-3-hydroxybutyrate + Nicotinamide adenine dinucleotide ⇌ acetoacetate + proton + Nicotinamide adenine dinucleotide - reduced  (cytosol)
   Genes: g.241256.CDS.1102

3. acetoin dehydrogenase complex
   (R)-Acetoin + Coenzyme A + Nicotinamide adenine dinucleotide ⇌ acetaldehyde + Acetyl-CoA + proton + Nicotinamide adenine dinucleotide - reduced  (cytosol)
   Genes: unknown gene and g.241256.CDS.1124 and g.241256.CDS.1679 and unknown gene

4. Acetyl-CoA:butyrate-CoA transferase, reversible
   acetate + Butanoyl-CoA ⇌ Acetyl-CoA + butyrate  (cytosol)
   Genes: (g.241256.CDS.3468 or g.241256.CDS.3682) and g.241256.CDS.3468

5. acyl-CoA dehydrogenase (hexanoyl-CoA), EC 1.3.1.44
   proton + trans-Hex-2-enoyl-CoA + Nicotinamide adenine dinucleotide - reduced ⇌ Hexanoyl-CoA (n-C6:0CoA) + Nicotinamide adenine dinucleotide  (cytosol)
   Genes: g.241256.CDS.4230 or g.241256.CDS.3257 or g.241256.CDS.4319 or g.241256.CDS.2766 or g.241256.CDS.1907 or g.241256.CDS.4133 or g.241256.CDS.3691 or g.241256.CDS.49 or g.241256.CDS.1340 or g.241256.CDS.3828 or g.241256.CDS.177 or g.241256.CDS.759

6. R R butanediol dehydrogenase, EC 1.1.1.4
   R R 2 3 Butanediol + Nicotinamide adenine dinucleotide ⇌ (R)-Acetoin + proton + Nicotinamide adenine dinucleotide - reduced  (cytosol)
   Genes: g.241256.CDS.2704 or g.241256.CDS.1417 or g.241256.CDS.3762

7. glutaryl-CoA dehydrogenase
   Flavin adenine dinucleotide oxidized + glutaryl-CoA(5-) + proton → crotonoyl-CoA(4-) + carbon dioxide + Flavin adenine dinucleotide reduced  (cytosol)
   Genes: g.241256.CDS.1965

8. acyl-CoA dehydrogenase (butanoyl-CoA), EC 1.3.1.44, 1.3.1.9, 1.3.99.2
   crotonoyl-CoA(4-) + proton + Nicotinamide adenine dinucleotide - reduced ⇌ Butanoyl-CoA + Nicotinamide adenine dinucleotide  (cytosol)
   Genes: (g.241256.CDS.2766 or g.241256.CDS.4319 or g.241256.CDS.3257 or g.241256.CDS.4230 or g.241256.CDS.4133 or g.241256.CDS.3691 or g.241256.CDS.1907 or g.241256.CDS.1340 or g.241256.CDS.49 or g.241256.CDS.759 or g.241256.CDS.3828 or g.241256.CDS.177) or (g.241256.CDS.1625 or g.241256.CDS.1792 or g.241256.CDS.4491 or g.241256.CDS.2415 or g.241256.CDS.2810 or g.241256.CDS.1991 or g.241256.CDS.4121 or g.241256.CDS.482 or g.241256.CDS.2795 or g.241256.CDS.1273 or g.241256.CDS.2062 or g.241256.CDS.1442 or g.241256.CDS.3032 or g.241256.CDS.2797 or g.241256.CDS.2399 or g.241256.CDS.2652 or g.241256.CDS.3224 or g.241256.CDS.3981 or g.241256.CDS.1885 or g.241256.CDS.2257 or g.241256.CDS.1517 or g.241256.CDS.985 or g.241256.CDS.2075 or g.241256.CDS.2897 or g.241256.CDS.1866 or g.241256.CDS.2356 or g.241256.CDS.4851)

9. acyl-CoA dehydrogenase (butanoyl-CoA)
   Butanoyl-CoA + Flavin adenine dinucleotide oxidized → crotonoyl-CoA(4-) + Flavin adenine dinucleotide reduced  (cytosol)
   Genes: (g.241256.CDS.1561 or g.241256.CDS.4225 or g.241256.CDS.1895) or (g.241256.CDS.2353 or g.241256.CDS.2527 or g.241256.CDS.2609)

10. Hydroxymethylglutaryl-CoA lyase, EC 4.1.3.4
   Hydroxymethylglutaryl-CoA → acetoacetate + Acetyl-CoA  (cytosol)
   Genes: g.241256.CDS.3085 or g.241256.CDS.4551 or g.241256.CDS.1057

11. acetoacetyl-CoA reductase reversible
   Acetoacetyl-CoA + proton + Nicotinamide adenine dinucleotide phosphate - reduced → (S)-3-hydroxybutanoyl-CoA(4-) + Nicotinamide adenine dinucleotide phosphate  (cytosol)
   Genes: (g.241256.CDS.4302 or g.241256.CDS.2465 or g.241256.CDS.2824 or g.241256.CDS.4869) or (g.241256.CDS.4869 or g.241256.CDS.2824 or g.241256.CDS.2465 or g.241256.CDS.4302)

12. (S)-3-Hydroxybutanoyl-coa[c] 3-epimerase
   (S)-3-hydroxybutanoyl-CoA(4-) ⇌ (R)-3-hydroxybutanoyl-CoA(4-)  (cytosol)
   Genes: (g.241256.CDS.4122 or g.241256.CDS.4375) or (g.241256.CDS.4122 or g.241256.CDS.4375)

13. (S,S)-Butane-2,3-diol:NAD+ oxidoreductase
   (S,S)-2,3-Butanediol + Nicotinamide adenine dinucleotide ⇌ (S)-Acetoin + proton + Nicotinamide adenine dinucleotide - reduced  (cytosol)
   Genes: g.241256.CDS.3762 or g.241256.CDS.2704 or g.241256.CDS.1417

14. succinate-semialdehyde dehydrogenase (NAD), reversible
   Water + Nicotinamide adenine dinucleotide + Succinic semialdehyde ⇌ 2 proton + Nicotinamide adenine dinucleotide - reduced + Succinate  (cytosol)
   Genes: g.241256.CDS.125

15. succinate-semialdehyde dehydrogenase (NADP), reversible
   Water + Nicotinamide adenine dinucleotide phosphate + Succinic semialdehyde ⇌ 2 proton + Nicotinamide adenine dinucleotide phosphate - reduced + Succinate  (cytosol)
   Genes: g.241256.CDS.125

Genes: g.241256.CDS.4122, g.241256.CDS.4375, g.241256.CDS.3468, g.241256.CDS.3682, g.241256.CDS.2766, g.241256.CDS.4319, g.241256.CDS.3257, g.241256.CDS.4230, g.241256.CDS.4133, g.241256.CDS.3691, g.241256.CDS.1907, g.241256.CDS.1340, g.241256.CDS.49, g.241256.CDS.759, g.241256.CDS.3828, g.241256.CDS.177, g.241256.CDS.1625, g.241256.CDS.1792, g.241256.CDS.4491, g.241256.CDS.2415, g.241256.CDS.2810, g.241256.CDS.1991, g.241256.CDS.4121, g.241256.CDS.482, g.241256.CDS.2795, g.241256.CDS.1273, g.241256.CDS.2062, g.241256.CDS.1442, g.241256.CDS.3032, g.241256.CDS.2797, g.241256.CDS.2399, g.241256.CDS.2652, g.241256.CDS.3224, g.241256.CDS.3981, g.241256.CDS.1885, g.241256.CDS.2257, g.241256.CDS.1517, g.241256.CDS.985, g.241256.CDS.2075, g.241256.CDS.2897, g.241256.CDS.1866, g.241256.CDS.2356, g.241256.CDS.4851, g.241256.CDS.1561, g.241256.CDS.4225, g.241256.CDS.1895, g.241256.CDS.2353, g.241256.CDS.2527, g.241256.CDS.2609, g.241256.CDS.1124, g.241256.CDS.1679, g.241256.CDS.1102, g.241256.CDS.2704, g.241256.CDS.1417, g.241256.CDS.3762, g.241256.CDS.1965, g.241256.CDS.3085, g.241256.CDS.4551, g.241256.CDS.1057, g.241256.CDS.4302, g.241256.CDS.2465, g.241256.CDS.2824, g.241256.CDS.4869, g.241256.CDS.125